Glycerolipid metabolism in Staphylococcus epidermidis
Subsystem of 1282.4634 (emmamglass/PATHGENN), a genome-scale metabolic model of Staphylococcus epidermidis. It holds 10 reactions and 21 genes.
The model file names no subsystems; reactions are grouped by the subsystem or pathway that their identifiers have in BiGG, VMH, KEGG or MetaCyc, so a group may be only a fragment of its pathway.
Gene identifiers with a prefix, such as sep:SE0281, appear to be sequence matches in KEGG and can belong to other species.

1. Triacylglycerol acylhydrolase (rxn15315_c), EC 3.1.1.3
   Triglyceride + H2O <=> 1,2-Diacyl-sn-glycerol + Fatty acid + H+  (cytosol)
   Genes: sep:SE0281 or ser:SERP2388 or ser:SERP0018 or sep:SE0245

2. D-Glyceraldehyde:Nad+ Oxidoreductase (rxn32139_c), EC 1.2.1.3
   D-Glyceraldehyde + H2O + NAD => NADH + 2 H+ + Glycerate  (cytosol)
   Genes: ser:SERP2084 or ser:SERP1729 or sld:T261_0279 or seps:DP17_549

3. Phosphatidylglycerol:Membrane-Derived-Oligosaccharide-D-Glucose Glycerophosphotransferase (rxn06850_c), EC 2.7.8.20
   Phosphatidylglycerol + Diglucosyl-diacylglycerol <=> Glycerophosphoglycoglycerolipid + 1,2-Diacyl-sn-glycerol  (cytosol)
   Genes: ser:SERP0379 or orn:DV701_17895

4. Diacylglycerol Acylhydrolase (rxn15536_c), EC 3.1.1.3, 3.1.1.79
   H2O + 1,2-Diacyl-sn-glycerol <=> Carboxylic acid + Glyceride + H+  (cytosol)
   Genes: sep:SE0281 or ser:SERP2388 or ser:SERP0018 or sep:SE0245

5. Monoacylglycerol Acylhydrolase (rxn15667_c), EC 3.1.1.23, 3.1.1.79
   H2O + Glyceride <=> Glycerol + Carboxylic acid + H+  (cytosol)
   Genes: sarl:SAP2_25020 or thb:N186_08475 or snl:BJD96_10735 or dmt:DESME_01210

6. Glycerol:Nad+ 2-Oxidoreductase (rxn00762_c), EC 1.1.1.6
   NAD + Glycerol <=> NADH + H+ + Glycerone  (cytosol)
   Genes: ser:SERP2346

7. ATP:glycerol 3-phosphotransferase (rxn00615_c), EC 2.7.1.30
   ATP + Glycerol <=> ADP + H+ + Glycerol-3-phosphate  (cytosol)
   Genes: ser:SERP0867

8. ATP:1,2-diacylglycerol 3-phosphotransferase (rxn06139_c), EC 2.7.1.107
   ATP + 1,2-Diacyl-sn-glycerol <=> 1,2-diacyl-sn-glycerol 3-phosphate + ADP + H+  (cytosol)
   Genes: ser:SERP1436 or pswu:SY83_10295 or apr:Apre_0330

9. UDPglucose:1,2-diacylglycerol 3-D-glucosyltransferase (rxn06219_c), EC 2.4.1.157, 2.4.1.336
   UDP-glucose + 1,2-Diacyl-sn-glycerol <=> Glcbeta1->3acyl2Gro + UDP  (cytosol)
   Genes: ser:SERP0606 or fis:FIS3754_07000

10. Diglucosyl diacylglycerol synthase (rxn06671_c), EC 2.4.1.-, 2.4.1.315
   Glcbeta1->3acyl2Gro + UDP-glucose <=> Diglucosyl-diacylglycerol + UDP  (cytosol)
   Genes: ser:SERP0606